AGORA2 Enterococcus mundtii ATCC 882: Pentose phosphate pathway
Organism: Enterococcus mundtii ATCC 882
25 reactions and 27 genes.

1. Deoxyribokinase (DRBK), EC 2.7.1.15
   ATP + 2-deoxy-D-ribose => 2-deoxy-D-ribose 5-phosphate(2-) + ADP + proton  (cytosol)
   Genes: UAC_RS14290
   Rhea 30874; KEGG R02750; MetaNetX MNXR97781

2. 2-Deoxy-D-ribose-5-phosphate acetaldehyde-lyase (DRPAr), EC 4.1.2.4
   2-deoxy-D-ribose 5-phosphate(2-) <=> Acetaldehyde + Glyceraldehyde 3-phosphate  (cytosol)
   Genes: UAC_RS03355
   MetaNetX MNXR50871

3. 2-dehydro-3-deoxy-D-gluconate-6-phosphate (EDA_R), EC 4.1.2.14
   2-Dehydro-3-deoxy-D-gluconate 6-phosphate <=> Glyceraldehyde 3-phosphate + Pyruvate  (cytosol)
   Genes: UAC_RS13890 and (UAC_RS13890 or UAC_RS04490)
   MetaNetX MNXR55318

4. Transaldolase (TALA), EC 2.2.1.2
   Glyceraldehyde 3-phosphate + Sedoheptulose 7-phosphate <=> D-Erythrose 4-phosphate + D-Fructose 6-phosphate  (cytosol)
   Genes: UAC_RS00535 or UAC_RS06070
   KEGG R01827; MetaNetX MNXR104715

5. Sedoheptulose 1,7-bisphosphate D-glyceraldehyde-3-phosphate-lyase (FBA3), EC 4.1.2.13
   Sedoheptulose 1,7-bisphosphate <=> Dihydroxyacetone phosphate + D-Erythrose 4-phosphate  (cytosol)
   Genes: UAC_RS11280 or UAC_RS03440 or UAC_RS13530
   MetaNetX MNXR2186

6. Transketolase (TKT2), EC 2.2.1.1
   D-Erythrose 4-phosphate + D-xylulose 5-phosphate(2-) <=> D-Fructose 6-phosphate + Glyceraldehyde 3-phosphate  (cytosol)
   Genes: UAC_RS08740 or UAC_RS02125 or UAC_RS02120
   KEGG R01830; MetaNetX MNXR104869

7. Transketolase (TKT1), EC 2.2.1.1
   alpha-D-Ribose 5-phosphate + D-xylulose 5-phosphate(2-) <=> Glyceraldehyde 3-phosphate + Sedoheptulose 7-phosphate  (cytosol)
   Genes: UAC_RS08740 or UAC_RS02125 or UAC_RS02120
   MetaNetX MNXR104868

8. ATPSedoheptulose 7-phosphate 1-phosphotransferase (PFK_3), EC 2.7.1.11
   ATP + Sedoheptulose 7-phosphate => ADP + proton + Sedoheptulose 1,7-bisphosphate  (cytosol)
   Genes: UAC_RS10175 or UAC_RS06965
   MetaNetX MNXR4174

9. 2-Deoxy-D-Ribose 1-Phosphate 1, 5-Phosphomutase Ec:5.4.2.7 (r0570)
   2-Deoxy-D-ribose 1-phosphate <=> 2-deoxy-D-ribose 5-phosphate(2-)  (cytosol)
   Genes: UAC_RS03325
   MetaNetX MNXR4396

10. beta-D-Glucose-6-phosphateNADP+ 1-oxoreductase (G6PBDH), EC 1.1.1.49
   beta-D-glucose 6-phosphate + Nicotinamide adenine dinucleotide phosphate <=> 6-phospho-D-glucono-1,5-lactone + proton + Nicotinamide adenine dinucleotide phosphate - reduced  (cytosol)
   Genes: UAC_RS10835
   MetaNetX MNXR2456

11. 6-Phosphogluconolactonase (PGL), EC 3.1.1.31
   6-phospho-D-glucono-1,5-lactone + Water => 6-Phospho-D-gluconate + proton  (cytosol)
   Genes: UAC_RS14340
   Rhea 12559; KEGG R02035; MetaNetX MNXR102539

12. Phosphogluconate Dehydrogenase (GND), EC 1.1.1.351, 1.1.1.44
   6-Phospho-D-gluconate + Nicotinamide adenine dinucleotide phosphate => Carbon dioxide + Nicotinamide adenine dinucleotide phosphate - reduced + D-ribulose 5-phosphate(2-)  (cytosol)
   Genes: UAC_RS10145
   Rhea 10119; KEGG R01528; MetaNetX MNXR100389

13. Ribulose 5-Phosphate 3-Epimerase (RPE), EC 5.1.3.1
   D-ribulose 5-phosphate(2-) <=> D-xylulose 5-phosphate(2-)  (cytosol)
   Genes: UAC_RS00965 or UAC_RS00540
   KEGG R01529; MetaNetX MNXR104083

14. D-Xylulose 5-phosphate D-glyceraldehyde-3-phosphate-lyase (XU5PG3PL), EC 4.1.2.22
   hydrogenphosphate + D-xylulose 5-phosphate(2-) => Acetyl phosphate + Glyceraldehyde 3-phosphate + Water  (cytosol)
   Genes: UAC_RS06150
   MetaNetX MNXR79509

15. Ribose-5-Phosphate Isomerase (RPI), EC 5.3.1.6
   alpha-D-Ribose 5-phosphate <=> D-ribulose 5-phosphate(2-)  (cytosol)
   Genes: UAC_RS03285
   MetaNetX MNXR104084

16. phosphogluconate dehydrogenase, NAD-dependent (GND2)
   6-Phospho-D-gluconate + Nicotinamide adenine dinucleotide => Carbon dioxide + Nicotinamide adenine dinucleotide - reduced + D-ribulose 5-phosphate(2-)  (cytosol)
   Genes: UAC_RS10145
   MetaNetX MNXR22552

17. glucose 6-phosphate dehydrogenase (G6PDH2)
   D-Glucose 6-phosphate + Nicotinamide adenine dinucleotide phosphate => 6-phospho-D-glucono-1,5-lactone + proton + Nicotinamide adenine dinucleotide phosphate - reduced  (cytosol)
   Genes: UAC_RS10835

18. beta-D-Glucose:NAD+ 1-oxoreductase (GNOX), EC 1.1.1.47
   beta D-glucose + Nicotinamide adenine dinucleotide <=> Gluconolactone + proton + Nicotinamide adenine dinucleotide - reduced  (cytosol)
   Genes: UAC_RS06940
   MetaNetX MNXR14840

19. beta-D-Glucose:NADP+ 1-oxoreductase (GNOXy), EC 1.1.1.47
   beta D-glucose + Nicotinamide adenine dinucleotide phosphate <=> Gluconolactone + proton + Nicotinamide adenine dinucleotide phosphate - reduced  (cytosol)
   Genes: UAC_RS06940
   MetaNetX MNXR6068

20. Phosphopentomutase (PPM), EC 5.4.2.-, 5.4.2.2, 5.4.2.7
   alpha-D-Ribose 1-phosphate <=> alpha-D-Ribose 5-phosphate  (cytosol)
   Genes: UAC_RS03325
   MetaNetX MNXR103115

21. Phosphoribosylpyrophosphate Synthetase (PRPPS), EC 2.7.6.1
   ATP + alpha-D-Ribose 5-phosphate <=> AMP + proton + 5-Phospho-alpha-D-ribose 1-diphosphate  (cytosol)
   Genes: UAC_RS00890 or UAC_RS11950
   MetaNetX MNXR103215

22. Ribokinase (RBK), EC 2.7.1.15
   ATP + D-ribose => ADP + proton + alpha-D-Ribose 5-phosphate  (cytosol)
   Genes: UAC_RS14290
   MetaNetX MNXR103431

23. D-Ribulokinase (RBK_D), EC 2.7.1.47
   ATP + D-ribulose => ADP + proton + D-ribulose 5-phosphate(2-)  (cytosol)
   Genes: UAC_RS06135

24. L-ribulokinase (L-ribulose) (RBK_L1), EC 2.7.1.16
   ATP + L-Ribulose => ADP + proton + L-Ribulose 5-phosphate  (cytosol)
   Genes: UAC_RS06135
   MetaNetX MNXR5448

25. Xylulokinase (XYLK), EC 2.7.1.17
   ATP + D-xylulose => ADP + proton + D-xylulose 5-phosphate(2-)  (cytosol)
   Genes: UAC_RS00580
   KEGG R01639; MetaNetX MNXR105255

Genes: UAC_RS14290, UAC_RS03355, UAC_RS13890, UAC_RS04490, UAC_RS11280, UAC_RS03440, UAC_RS13530, UAC_RS10835, UAC_RS10145, UAC_RS06940, UAC_RS10175, UAC_RS06965, UAC_RS14340, UAC_RS03325, UAC_RS00890, UAC_RS11950, UAC_RS06135, UAC_RS00965, UAC_RS00540, UAC_RS03285, UAC_RS00535, UAC_RS06070, UAC_RS08740, UAC_RS02125, UAC_RS02120, UAC_RS06150, UAC_RS00580